Pathway: Protein export - Thermococcus sp. 5-4
KEGG pathway thh03060
Organism: Thermococcus sp. 5-4 (Prokaryotes > Archaea > Methanobacteriota > Thermococcus)
Genes are placed on KEGG's reference pathway by orthology. The organism may not use every step.
Class: Genetic Information Processing > Folding, sorting and degradation

[Genes]
CDI07_01120: preprotein translocase subunit SecY [K03076]
CDI07_09640: preprotein translocase subunit SecD [K03072]
CDI07_09635: preprotein translocase subunit SecF [K03074]
CDI07_01300: signal recognition particle protein [K03106; EC 3.6.5.4]
ffs (CDI07_08105): signal recognition particle sRNA [K01983]
CDI07_03610: signal recognition particle-docking protein FtsY [K03110]
CDI07_02145: protein translocase SEC61 complex subunit gamma [K07342]
CDI07_06995: signal recognition particle protein Srp19 [K03105]
CDI07_05120: anion transporter [K01551; EC 7.3.2.7, 7.3.-.-]
CDI07_00295: signal peptidase I [K13280; EC 3.4.21.89]
CDI07_08560: signal peptidase I [K13280; EC 3.4.21.89]
CDI07_08625: signal peptidase I [K13280; EC 3.4.21.89]
CDI07_09570: signal peptidase I [K13280; EC 3.4.21.89]
